Cardiolipin Biosynthesis CL(20:5(5Z,8Z,11Z,14Z,17Z)/18:1(9Z)/20:3(11Z,14Z,17Z)/20:2(11Z,14Z)) (SMP0700327)

Organism: Rattus norvegicus
Category: Metabolite Pathway / Metabolic

Description
Cardiolipin (CL) is an important component of the inner mitochondrial membrane where it constitutes about 20% of the total lipid composition. It is essential for the optimal function of numerous enzymes that are involved in mitochondrial energy metabolism (Wikipedia). Cardiolipin biosynthesis occurs mainly in the mitochondria, but there also exists an alternative synthesis route for CDP-diacylglycerol that takes place in the endoplasmic reticulum. This second route may supplement this pathway. All membrane-localized enzymes are coloured dark green in the image. First, dihydroxyacetone phosphate (or glycerone phosphate) from glycolysis is used by the cytosolic enzyme glycerol-3-phosphate dehydrogenase [NAD(+)] to synthesize sn-glycerol 3-phosphate. Second, the mitochondrial outer membrane enzyme glycerol-3-phosphate acyltransferase esterifies an acyl-group to the sn-1 position of sn-glycerol 3-phosphate to form 1-acyl-sn-glycerol 3-phosphate (lysophosphatidic acid or LPA). Third, the enzyme 1-acyl-sn-glycerol-3-phosphate acyltransferase converts LPA into phosphatidic acid (PA or 1,2-diacyl-sn-glycerol 3-phosphate) by esterifying an acyl-group to the sn-2 position of the glycerol backbone. PA is then transferred to the inner mitochondrial membrane to continue cardiolipin synthesis. Fourth, magnesium-dependent phosphatidate cytidylyltransferase catalyzes the conversion of PA into CDP-diacylglycerol. Fifth, CDP-diacylglycerol--glycerol-3-phosphate 3-phosphatidyltransferase synthesizes phosphatidylglycerophosphate (PGP). Sixth, phosphatidylglycerophosphatase and protein-tyrosine phosphatase dephosphorylates PGP to form phosphatidylglycerol (PG). Last, cardiolipin synthase catalyzes the synthesis of cardiolipin by transferring a phosphatidyl group from a second CDP-diacylglycerol to PG. It requires a divalent metal cation cofactor.

References
PMID 15057822, PMID 22673903, PMID 15489334, PMID 15632090